Human_S_4_DEF (opencobra/cobratoolbox): Pyrimidine Biosynthesis
Organism: Homo sapiens
8 reactions.

1. Carbamoyl-phosphate synthase (glutamine-hydrolysing) (CBPS), EC 6.3.5.5
   2 ATP + gln-L(c) + H2O + Bicarbonate -> 2 ADP + Carbamoyl phosphate + glu-L(c) + 2 H+ + Phosphate  (cytosol)

2. ASPCTr
   asp-L(c) + Carbamoyl phosphate <-> N-Carbamoyl-L-aspartate + H+ + Phosphate  (cytosol)

3. Dihydroorotase (DHORTS), EC 3.5.2.3
   (S)-Dihydroorotate + H2O <-> N-Carbamoyl-L-aspartate + H+  (cytosol)

4. CTP synthase (glutamine) (CTPS2), EC 6.3.4.2
   ATP + gln-L(c) + H2O + UTP -> ADP + CTP + glu-L(c) + 2 H+ + Phosphate  (cytosol)

5. Dihydoorotic acid dehydrogenase (quinone10) (DHORD9)
   (S)-Dihydroorotate [cytosol] + Ubiquinone-10 [mitochondrion] -> Orotate [cytosol] + Ubiquinol-10 [mitochondrion]

6. Orotate phosphoribosyltransferase (ORPT), EC 2.4.2.10
   Orotidine 5'-phosphate + Diphosphate <-> Orotate + 5-Phospho-alpha-D-ribose 1-diphosphate  (cytosol)

7. Orotidine-5'-phosphate decarboxylase (OMPDC), EC 4.1.1.23
   H+ + Orotidine 5'-phosphate -> CO2 + UMP  (cytosol)

8. Uridine kinase  ATPUridine (URIK1), EC 2.7.1.213, 2.7.1.48
   ATP + Uridine -> ADP + H+ + UMP  (cytosol)